Organism: Homo sapiens
Category: Metabolic

Description:
A triglyceride (TG, triacylglycerol, TAG, or triacylglyceride) is an ester derived from glycerol and three fatty acids. Triglycerides are the main constituents of body fat in humans and other animals, as well as vegetable fat. They are also present in the blood to enable the bidirectional transference of adipose fat and blood glucose from the liver, and are a major component of human skin oils. (Wikipedia) De novo biosynthesis of triglycerides is also known as the phosphatidic acid pathway, and it is mainly associated with the liver and adipose tissue. All membrane-localized enzymes are coloured dark green in the image. First, dihydroxyacetone phosphate (or glycerone phosphate) from glycolysis is used by the cytosolic enzyme glycerol-3-phosphate dehydrogenase [NAD(+)] to synthesize sn-glycerol 3-phosphate. Second, the mitochondrial outer membrane enzyme glycerol-3-phosphate acyltransferase esterifies an acyl-group to the sn-1 position of sn-glycerol 3-phosphate to form 1-acyl-sn-glycerol 3-phosphate (lysophosphatidic acid or LPA). The next three steps are localized to the endoplasmic reticulum membrane. The enzyme 1-acyl-sn-glycerol-3-phosphate acyltransferase converts LPA into phosphatidic acid (1,2-diacyl-sn-glycerol 3-phosphate) by esterifying an acyl-group to the sn-2 position of the glycerol backbone. Next, magnesium-dependent phosphatidate phosphatase catalyzes the conversion of phosphatidic acid into diacylglycerol. Last, the enzyme diacylglycerol O-acyltransferase synthesizes triacylglycerol from diacylglycerol and a fatty acyl-CoA.

Steps:
1. NADH + Dihydroxyacetone phosphate + Hydrogen Ion => NAD + Glycerol 3-phosphate; catalysed by Glycerol-3-phosphate dehydrogenase [NAD(+)], cytoplasmic (GPD1)
2. Dihomo-gamma-Linolenoyl-CoA + Glycerol 3-phosphate => Coenzyme A + LPA(20:3(8Z,11Z,14Z)/0:0); catalysed by Glycerol-3-phosphate acyltransferase 1, mitochondrial (GPAM)
3. Eicosadienoyl-CoA + LPA(20:3(8Z,11Z,14Z)/0:0) => Coenzyme A + PA(20:3(8Z,11Z,14Z)/20:2(11Z,14Z)); catalysed by 1-acyl-sn-glycerol-3-phosphate acyltransferase alpha (AGPAT1)
4. Water + PA(20:3(8Z,11Z,14Z)/20:2(11Z,14Z)) => Phosphate + DG(20:3(8Z,11Z,14Z)/20:2(11Z,14Z)/0:0); catalysed by Phosphatidate phosphatase LPIN1 (LPIN1)
5. Eicosatetraenoyl-CoA + DG(20:3(8Z,11Z,14Z)/20:2(11Z,14Z)/0:0) => Coenzyme A + TG(20:3(8Z,11Z,14Z)/20:2(11Z,14Z)/20:4(8Z,11Z,14Z,17Z)); catalysed by Diacylglycerol O-acyltransferase 1 (DGAT1)

Linked pathways:
Glycolysis via Dihydroxyacetone phosphate

Proteins:
Glycerol-3-phosphate acyltransferase 1, mitochondrial (GPAM, Q9HCL2); Glycerol-3-phosphate dehydrogenase [NAD(+)], cytoplasmic (GPD1, P21695); 1-acyl-sn-glycerol-3-phosphate acyltransferase alpha (AGPAT1, Q99943); Diacylglycerol O-acyltransferase 1 (DGAT1, O75907); Phosphatidate phosphatase LPIN1 (LPIN1, Q14693)

Metabolites:
Coenzyme A; DG(20:3(8Z,11Z,14Z)/20:2(11Z,14Z)/0:0); Dihomo-gamma-Linolenoyl-CoA; Dihydroxyacetone phosphate; Eicosadienoyl-CoA; Eicosatetraenoyl-CoA; Glycerol 3-phosphate; Hydrogen Ion; LPA(20:3(8Z,11Z,14Z)/0:0); NAD; NADH; PA(20:3(8Z,11Z,14Z)/20:2(11Z,14Z)); Phosphate; TG(20:3(8Z,11Z,14Z)/20:2(11Z,14Z)/20:4(8Z,11Z,14Z,17Z)); Water

References:
PMID 18238778, PMID 21873652, PMID 16214399, PMID 8944226, PMID 24549054, PMID 7772607, PMID 14702039, PMID 17974005

Pathway: De Novo Triacylglycerol Biosynthesis TG(20:3(8Z,11Z,14Z)/20:2(11Z,14Z)/20:4(8Z,11Z,14Z,17Z)) (SMP0035102, PW036004)